One subsystem of Vibrio vulnificus YJ016 (ModelSEED/ProjectNotebooks), a genome-scale metabolic model of Vibrio vulnificus YJ016: 9 reactions and 8 genes.
The model file names no subsystems; reactions are grouped by the subsystem or pathway that their identifiers have in BiGG, VMH, KEGG or MetaCyc, so a group may be only a fragment of its pathway.

reaction | equation | compartment | EC | gene rule | PMID
rxn03012 | L-2-Amino-6-oxopimelate => H+ + H2O + tetrahydrodipicolinate | cytosol | 3.5.99.- | none (spontaneous) | -
2,3,4,5-Tetrahydrodipicolinate:NADP+ oxidoreductase | tetrahydrodipicolinate + NADP <=> H+ + Dihydrodipicolinate + NADPH | cytosol | 1.3.1.26 | peg_691 | -
Succinyl-CoA:2,3,4,5-tetrahydropyridine-2,6-dicarboxylate | H2O + tetrahydrodipicolinate + Succinyl-CoA <=> CoA + N-Succinyl-L-2-amino-6-oxopimelate | cytosol | 2.3.1.117 | peg_2690 | -
N-Succinyl-L-2,6-diaminoheptanedioate:2-ocoglytarate | 2-Oxoglutarate + N-Succinyl-L-2,6-diaminopimelate <=> L-Glutamate + N-Succinyl-L-2-amino-6-oxopimelate | cytosol | 2.6.1.17 | peg_3120 | -
N-Succinyl-LL-2,6-diaminoheptanedioate amidohydrolase | H2O + N-Succinyl-L-2,6-diaminopimelate <=> LL-2,6-Diaminopimelate + Succinate | cytosol | 3.5.1.18 | peg_5374 | -
LL-2,6-Diaminoheptanedioate 2-epimerase | LL-2,6-Diaminopimelate <=> meso-2,6-Diaminopimelate | cytosol | 5.1.1.7 | peg_156 | -
meso-2,6-Diaminoheptanedioate carboxy-lyase | H+ + meso-2,6-Diaminopimelate => L-Lysine + CO2 | cytosol | 4.1.1.20 | peg_155 | -
UDP-N-acetylmuramoyl-L-alanyl-D-glutamate:meso-2,6- | UDP-N-acetylmuramoyl-L-alanyl-D-glutamate + ATP + meso-2,6-Diaminopimelate => H+ + Phosphate + ADP + UDP-N-acetylmuramoyl-L-alanyl-D-gamma-glutamyl-meso-2-6-diaminopimelate | cytosol | 6.3.2.13 | peg_677 | -
UDP-N-acetylmuramoyl-L-alanyl-D-glutamyl-meso-2,6- | Ala-Ala + ATP + UDP-N-acetylmuramoyl-L-alanyl-D-gamma-glutamyl-meso-2-6-diaminopimelate => H+ + UDP-N-acetylmuramoyl-L-alanyl-D-glutamyl-6-carboxy-L-lysyl-D-alanyl- D-alanine + Phosphate + ADP | cytosol | 6.3.2.10, 6.3.2.15 | peg_678 | -

Subsystem: Lysine biosynthesis